Mismatch repair - Cellulomonas sp. NTE-D12
KEGG pathway celn03430
Organism: Cellulomonas sp. NTE-D12 (Prokaryotes > Bacteria > Actinomycetota > Cellulomonas)
Derived from the reference map by orthology, which does not show that the pathway is active here.
Only part of this genome's gene assignments is listed here.
Class: Genetic Information Processing > Replication and repair

Genes
  ligA1 (CELD12_10520): DNA ligase (NAD+) [K01972; EC 6.5.1.2]
  dnaQ (CELD12_14480): DNA polymerase III subunit epsilon [K02342; EC 2.7.7.7]
  xseA (CELD12_09140): exodeoxyribonuclease VII large subunit [K03601; EC 3.1.11.6]
  CELD12_09130: hypothetical protein [K03602; EC 3.1.11.6]
  CELD12_25730: ATP-dependent DNA helicase [K03657; EC 5.6.2.4]
